Exchange and demand reactions in Methyloversatilis universalis FAM5
Subsystem of EMBL GEMs Methyloversatilis universalis FAM5, a genome-scale metabolic model of Methyloversatilis universalis FAM5. It holds 131 reactions.

Boundary reactions, extracellular space, both ways: D-Glucose; H2O; H+; Bicarbonate; 2-Phosphoglycolate; D-Glycerate 2-phosphate; L-Leucine; 3 Hydroxyphenylacetic acid; L-alanine-D-glutamate-meso-2,6-diaminoheptanedioate; 3-Phospho-D-glycerate; Chloride; 5-Methylthio-D-ribose; Acetaldehyde; Acetate; Cis-Aconitate; Phosphate; Ammonium; Acetamide; L-Asparagine; D Arabinose; Fe3+; L-Lysine; Arsenite; Arsenate; Potassium; L-Proline; Cellobiose; Methanol; Butanesulfonate; Butanesulfonate; Butyrate (n-C4:0); Calcium; 1,5-Diaminopentane; Catechol; Citrate; Magnesium; Mn2+; Co2+; Zinc; Succinate; Formate; CO2; Cu2+; Cu+; Cyanate; O2; Decanoate (n-C10:0); Dodecanoate (n-C12:0); Deoxyribose; D-Galacturonate; Hexadecanoate (n-C16:0); Hexadecenoate (n-C16:1); Octadecanoate (n-C18:0); Octadecenoate (n-C18:1); Tetradecanoate (n-C14:0); Ethanolamine; Ethanesulfonate; Ethanesulfonate; Ethanol; H2; Fe2+; Enterochelin; Fe-enterobactin; Formamide; Folate; D-Fructose; D-Gluconate; D-Glucuronate; Glycerol; Guanine; Hydrogen sulfide; Hexanesulfonate; 4-Hydroxyphenylacetate; Hypoxanthine; Taurine; Isobutyrate; Isocitrate; L-Isoleucine; Isethionic acid; Isethionate; KDO(2)-lipid IV(A); L-Cysteate; KDO(2)-lipid (A); Melibiose; Molybdate; Methanesulfonate; Nitrite; Nitrate; Nitric oxide; Oxaloacetate; Undecaprenyl diphosphate galactose-rhamnose-mannose-abequose-acetyl; Octanoate (n-C8:0); Phenylacetic acid; Phthiocerol dimycocerosate A (Mtb); (R)-Pantothenate; Propionate (n-C3:0); Phenylpropanoate; L-Prolinylglycine; Putrescine; P-methyltoluene; Pyridoxine; Pyruvate; Sulfate; Urate; Raffinose; Spermidine; Salmochelin-S4-Fe-III; Salmochelin-S4; Shikimate; Sulfite; Sulfur; Sulfoacetate; Sulfoacetate; Tetrathionate; Thymine; Trimethylamine; Trimethylamine N-oxide; Toluene; Trehalose; Thiosulfate; Tetradecenoate (n-C14:1); Vanillate; Xanthosine.

Boundary reactions, cytosol, leaves the system: 2-Octaprenyl-6-hydroxyphenol; P-Cresol; 4-Hydroxy-benzyl alcohol; 5'-deoxyribose; Bis-molybdopterin guanine dinucleotide; Heme O; Lipoate (protein bound); Siroheme.